# Metabolic pathways - Chlorobium limicola (part 3 of 6)
KEGG pathway cli01100
Organism: Chlorobium limicola (Prokaryotes > Bacteria > Chlorobiota > Chlorobium)
Genes are placed on KEGG's reference pathway by orthology. The organism may not use every step.

Tetrahydrofolate biosynthesis, GTP => THF (module M00126, partly present):
9) From the product of step 7: 6-(Hydroxymethyl)-7,8-dihydropterin <=> Dihydropteroate. 6-(Hydroxymethyl)-7,8-dihydropterin + 4-Aminobenzoate <=> Dihydropteroate + H2O (R03066, EC 2.5.1.15). Catalysed by dihydropteroate synthase: Clim_1985.
10) From the product of step 8: 6-Hydroxymethyl-7,8-dihydropterin diphosphate <=> Dihydropteroate. 6-Hydroxymethyl-7,8-dihydropterin diphosphate + 4-Aminobenzoate <=> Diphosphate + Dihydropteroate (R03067, EC 2.5.1.15). Catalysed by dihydropteroate synthase: Clim_1985.
11) Dihydropteroate <=> Dihydrofolate. ATP + Dihydropteroate + L-Glutamate <=> ADP + Orthophosphate + Dihydrofolate (R02237, EC 6.3.2.12, 6.3.2.17). Catalysed by dihydrofolate synthase / folylpolyglutamate synthase: Clim_0322.
12) Dihydrofolate <=> Tetrahydrofolate. Reaction R00936 or R00939. No gene is listed for this step.

Lycopene biosynthesis, geranylgeranyl-PP => lycopene (module M00097, partly present):
1) Geranylgeranyl diphosphate <=> Prephytoene diphosphate. 2 Geranylgeranyl diphosphate <=> Diphosphate + Prephytoene diphosphate (R02065, EC 2.5.1.32). Catalysed by 15-cis-phytoene synthase: Clim_1585.
2) Prephytoene diphosphate <=> 15-cis-Phytoene. Prephytoene diphosphate <=> Diphosphate + 15-cis-Phytoene (R04218, EC 2.5.1.32). Catalysed by 15-cis-phytoene synthase: Clim_1585.
3) 15-cis-Phytoene <=> 15,9'-dicis-Phytofluene. 15-cis-Phytoene + Plastoquinone <=> 15,9'-dicis-Phytofluene + Plastoquinol (R09653, EC 1.3.5.5). Catalysed by 15-cis-phytoene desaturase: Clim_0877.
4) 15,9'-dicis-Phytofluene <=> 9,15,9'-tricis-zeta-Carotene. 15,9'-dicis-Phytofluene + Plastoquinone <=> 9,15,9'-tricis-zeta-Carotene + Plastoquinol (R09654, EC 1.3.5.5). Catalysed by 15-cis-phytoene desaturase: Clim_0877.
5) 9,15,9'-tricis-zeta-Carotene <=> 9,9'-dicis-zeta-Carotene. Reaction R09655. No gene is listed for this step.
6) 9,9'-dicis-zeta-Carotene <=> 7,9,9'-tricis-Neurosporene. 9,9'-dicis-zeta-Carotene + Quinone <=> 7,9,9'-tricis-Neurosporene + Hydroquinone (R09656, EC 1.3.5.6). Catalysed by zeta-carotene desaturase: Clim_0916.
7) 7,9,9'-tricis-Neurosporene <=> 7,9,7',9'-tetracis-Lycopene. 7,9,9'-tricis-Neurosporene + Quinone <=> 7,9,7',9'-tetracis-Lycopene + Hydroquinone (R09658, EC 1.3.5.6). Catalysed by zeta-carotene desaturase: Clim_0916.
8) 7,9,7',9'-tetracis-Lycopene <=> Lycopene (R07512, EC 5.2.1.13). Catalysed by prolycopene isomerase: Clim_0766.
9) From the product of step 2: 15-cis-Phytoene <=> all-trans-Phytofluene. Reaction R09692. No gene is listed for this step.
10) all-trans-Phytofluene <=> all-trans-zeta-Carotene. all-trans-Phytofluene + Acceptor <=> all-trans-zeta-Carotene + Reduced acceptor (R04787, EC 1.3.5.5). Catalysed by 15-cis-phytoene desaturase: Clim_0877.
11) all-trans-zeta-Carotene <=> all-trans-Neurosporene. all-trans-zeta-Carotene + Reduced acceptor + Oxygen <=> all-trans-Neurosporene + 2 H2O + Acceptor (R04798, EC 1.3.5.6). Catalysed by zeta-carotene desaturase: Clim_0916.
12) all-trans-Neurosporene <=> Lycopene. all-trans-Neurosporene + Reduced acceptor + Oxygen <=> Lycopene + Acceptor + 2 H2O (R04800, EC 1.3.5.6). Catalysed by zeta-carotene desaturase: Clim_0916.

Histidine biosynthesis, PRPP => histidine (module M00026, partly present):
1) 5-Phospho-alpha-D-ribose 1-diphosphate <=> 1-(5-Phospho-D-ribosyl)-ATP. 1-(5-Phospho-D-ribosyl)-ATP + Diphosphate <=> ATP + 5-Phospho-alpha-D-ribose 1-diphosphate (R01071, EC 2.4.2.17). Catalysed by ATP phosphoribosyltransferase: Clim_2169.
2) 1-(5-Phospho-D-ribosyl)-ATP <=> Phosphoribosyl-AMP. Reaction R04035. No gene is listed for this step.
3) Phosphoribosyl-AMP <=> 5-(5-Phospho-D-ribosylaminoformimino)-1-(5-phosphoribosyl)-imidazole-4-carboxamide. Phosphoribosyl-AMP + H2O <=> 5-(5-Phospho-D-ribosylaminoformimino)-1-(5-phosphoribosyl)-imidazole-4-carboxamide (R04037, EC 3.5.4.19). Catalysed by phosphoribosyl-AMP cyclohydrolase: Clim_2012.
4) 5-(5-Phospho-D-ribosylaminoformimino)-1-(5-phosphoribosyl)-imidazole-4-carboxamide <=> N-(5'-Phospho-D-1'-ribulosylformimino)-5-amino-1-(5''-phospho-D-ribosyl)-4-imidazolecarboxamide (R04640, EC 5.3.1.16). Catalysed by phosphoribosylformimino-5-aminoimidazole carboxamide ribotide isomerase: Clim_1999.
5) N-(5'-Phospho-D-1'-ribulosylformimino)-5-amino-1-(5''-phospho-D-ribosyl)-4-imidazolecarboxamide <=> D-erythro-1-(Imidazol-4-yl)glycerol 3-phosphate. N-(5'-Phospho-D-1'-ribulosylformimino)-5-amino-1-(5''-phospho-D-ribosyl)-4-imidazolecarboxamide + L-Glutamine <=> D-erythro-1-(Imidazol-4-yl)glycerol 3-phosphate + 1-(5'-Phosphoribosyl)-5-amino-4-imidazolecarboxamide + L-Glutamate (R04558, EC 4.3.2.10). Catalysed by imidazole glycerol-phosphate synthase subunit HisF: Clim_1721; imidazole glycerol-phosphate synthase subunit HisH: Clim_2000.
6) D-erythro-1-(Imidazol-4-yl)glycerol 3-phosphate <=> 3-(Imidazol-4-yl)-2-oxopropyl phosphate. D-erythro-1-(Imidazol-4-yl)glycerol 3-phosphate <=> 3-(Imidazol-4-yl)-2-oxopropyl phosphate + H2O (R03457, EC 4.2.1.19). Catalysed by imidazoleglycerol-phosphate dehydratase / histidinol-phosphatase: Clim_1631.
7) 3-(Imidazol-4-yl)-2-oxopropyl phosphate <=> L-Histidinol phosphate. L-Histidinol phosphate + 2-Oxoglutarate <=> 3-(Imidazol-4-yl)-2-oxopropyl phosphate + L-Glutamate (R03243, EC 2.6.1.9). Catalysed by histidinol-phosphate aminotransferase: Clim_1169.
8) L-Histidinol phosphate <=> L-Histidinol. L-Histidinol phosphate + H2O <=> L-Histidinol + Orthophosphate (R03013, EC 3.1.3.15). Catalysed by imidazoleglycerol-phosphate dehydratase / histidinol-phosphatase: Clim_1631; histidinol-phosphatase: Clim_0890.
9) L-Histidinol <=> L-Histidinal. L-Histidinol + NAD+ <=> L-Histidinal + NADH + H+ (R03012, EC 1.1.1.23). Catalysed by histidinol dehydrogenase: Clim_0513.
10) L-Histidinal <=> L-Histidine. L-Histidinal + H2O + NAD+ <=> L-Histidine + NADH + H+ (R01163, EC 1.1.1.23). Catalysed by histidinol dehydrogenase: Clim_0513.

KDO2-lipid A biosynthesis, Raetz pathway, LpxL-LpxM type (module M00060, partly present):
1) UDP-N-acetyl-alpha-D-glucosamine <=> UDP-3-O-(3-hydroxytetradecanoyl)-N-acetylglucosamine. (3R)-3-Hydroxytetradecanoyl-[acyl-carrier protein] + UDP-N-acetyl-alpha-D-glucosamine <=> Acyl-carrier protein + UDP-3-O-(3-hydroxytetradecanoyl)-N-acetylglucosamine (R04567, EC 2.3.1.129). Catalysed by UDP-N-acetylglucosamine acyltransferase: Clim_2185.
2) UDP-3-O-(3-hydroxytetradecanoyl)-N-acetylglucosamine <=> UDP-3-O-(3-hydroxytetradecanoyl)-D-glucosamine. UDP-3-O-(3-hydroxytetradecanoyl)-N-acetylglucosamine + H2O <=> UDP-3-O-(3-hydroxytetradecanoyl)-D-glucosamine + Acetate (R04587, EC 3.5.1.108). Catalysed by UDP-3-O-[3-hydroxymyristoyl] N-acetylglucosamine deacetylase / 3-hydroxyacyl-[acyl-carrier-protein] dehydratase: Clim_0559.
3) UDP-3-O-(3-hydroxytetradecanoyl)-D-glucosamine <=> UDP-2,3-bis(3-hydroxytetradecanoyl)glucosamine. UDP-3-O-(3-hydroxytetradecanoyl)-D-glucosamine + (3R)-3-Hydroxytetradecanoyl-[acyl-carrier protein] <=> UDP-2,3-bis(3-hydroxytetradecanoyl)glucosamine + Acyl-carrier protein (R04550, EC 2.3.1.191). Catalysed by UDP-3-O-[3-hydroxymyristoyl] glucosamine N-acyltransferase: Clim_1539.
4) UDP-2,3-bis(3-hydroxytetradecanoyl)glucosamine <=> Lipid X. UDP-2,3-bis(3-hydroxytetradecanoyl)glucosamine + H2O <=> UMP + Lipid X (R04549, EC 3.6.1.54). Catalysed by UDP-2,3-diacylglucosamine hydrolase: Clim_2170.
5) UDP-2,3-bis(3-hydroxytetradecanoyl)glucosamine + Lipid X <=> Lipid A disaccharide. UDP-2,3-bis(3-hydroxytetradecanoyl)glucosamine + Lipid X <=> UDP + Lipid A disaccharide (R04606, EC 2.4.1.182). Catalysed by lipid-A-disaccharide synthase: Clim_0342.
6) Lipid A disaccharide <=> 2,3,2'3'-Tetrakis(3-hydroxytetradecanoyl)-D-glucosaminyl-1,6-beta-D-glucosamine 1,4'-bisphosphate. ATP + Lipid A disaccharide <=> ADP + 2,3,2'3'-Tetrakis(3-hydroxytetradecanoyl)-D-glucosaminyl-1,6-beta-D-glucosamine 1,4'-bisphosphate (R04657, EC 2.7.1.130). Catalysed by tetraacyldisaccharide 4'-kinase: Clim_0463.
7) 2,3,2'3'-Tetrakis(3-hydroxytetradecanoyl)-D-glucosaminyl-1,6-beta-D-glucosamine 1,4'-bisphosphate <=> 3-Deoxy-D-manno-octulosonyl-lipid IV(A). 2,3,2'3'-Tetrakis(3-hydroxytetradecanoyl)-D-glucosaminyl-1,6-beta-D-glucosamine 1,4'-bisphosphate + CMP-3-deoxy-D-manno-octulosonate <=> 3-Deoxy-D-manno-octulosonyl-lipid IV(A) + CMP (R04658, EC 2.4.99.12). Catalysed by 3-deoxy-D-manno-octulosonic-acid transferase: Clim_0546.
8) 3-Deoxy-D-manno-octulosonyl-lipid IV(A) <=> KDO2-lipid IVA. 3-Deoxy-D-manno-octulosonyl-lipid IV(A) + CMP-3-deoxy-D-manno-octulosonate <=> KDO2-lipid IVA + CMP (R05074, EC 2.4.99.13). Catalysed by 3-deoxy-D-manno-octulosonic-acid transferase: Clim_0546.
9) KDO2-lipid IVA <=> Lauroyl-KDO2-lipid IV(A). Dodecanoyl-[acyl-carrier protein] + KDO2-lipid IVA <=> Lauroyl-KDO2-lipid IV(A) + Acyl-carrier protein (R05146, EC 2.3.1.241). Catalysed by Kdo2-lipid IVA lauroyltransferase/acyltransferase: Clim_0271.
10) Lauroyl-KDO2-lipid IV(A) <=> KDO2-lipid A. Reaction R05075. No gene is listed for this step.

Glycolysis (Embden-Meyerhof pathway), glucose => pyruvate (module M00001, partly present):
1) alpha-D-Glucose <=> alpha-D-Glucose 6-phosphate. ATP + alpha-D-Glucose <=> ADP + alpha-D-Glucose 6-phosphate (R01786, EC 2.7.1.2). Catalysed by glucokinase: Clim_2184.
2) alpha-D-Glucose 6-phosphate <=> D-Fructose 6-phosphate. Reaction R13199 (Clim_0975), as in step 9 of module M00004.
3) D-Fructose 6-phosphate <=> D-Fructose 1,6-bisphosphate. ATP + D-Fructose 6-phosphate <=> ADP + D-Fructose 1,6-bisphosphate (R00756, EC 2.7.1.11). Catalysed by 6-phosphofructokinase 1: Clim_0452.
4) D-Fructose 1,6-bisphosphate <=> Glycerone phosphate + D-Glyceraldehyde 3-phosphate. Reaction R01068 (Clim_1927, Clim_1253), as in step 7 of module M00003.
5) Glycerone phosphate <=> D-Glyceraldehyde 3-phosphate. Reaction R01015 (Clim_1670), as in step 6 of module M00003.
6) D-Glyceraldehyde 3-phosphate <=> 3-Phospho-D-glyceroyl phosphate. Reaction R01061 (Clim_1689), as in step 5 of module M00003.
7) 3-Phospho-D-glyceroyl phosphate <=> 3-Phospho-D-glycerate. Reaction R01512 (Clim_2515), as in step 4 of module M00003.
8) 3-Phospho-D-glycerate <=> 2-Phospho-D-glycerate. Reaction R01518 (Clim_1938), as in step 3 of module M00003.
9) 2-Phospho-D-glycerate <=> Phosphoenolpyruvate. Reaction R00658 (Clim_0186), as in step 2 of module M00003.
10) Phosphoenolpyruvate <=> Pyruvate. Reaction R00200. No gene is listed for this step.

Lysine biosynthesis, succinyl-DAP pathway, aspartate => lysine (module M00016, partly present):
1) L-Aspartate <=> 4-Phospho-L-aspartate. Reaction R00480 (Clim_2419, Clim_2330), as in step 1 of module M00018.
2) 4-Phospho-L-aspartate <=> L-Aspartate 4-semialdehyde. Reaction R02291 (Clim_2131), as in step 2 of module M00018.
3) L-Aspartate 4-semialdehyde <=> (2S,4S)-4-Hydroxy-2,3,4,5-tetrahydrodipicolinate. L-Aspartate 4-semialdehyde + Pyruvate <=> (2S,4S)-4-Hydroxy-2,3,4,5-tetrahydrodipicolinate + H2O (R10147, EC 4.3.3.7). Catalysed by 4-hydroxy-tetrahydrodipicolinate synthase: Clim_0622.
4) (2S,4S)-4-Hydroxy-2,3,4,5-tetrahydrodipicolinate <=> 2,3,4,5-Tetrahydrodipicolinate. 2,3,4,5-Tetrahydrodipicolinate + NAD+ + H2O <=> (2S,4S)-4-Hydroxy-2,3,4,5-tetrahydrodipicolinate + NADH + H+ (R04198, EC 1.17.1.8). Catalysed by 4-hydroxy-tetrahydrodipicolinate reductase: Clim_2054. Alternatively: 2,3,4,5-Tetrahydrodipicolinate + NADP+ + H2O <=> (2S,4S)-4-Hydroxy-2,3,4,5-tetrahydrodipicolinate + NADPH + H+ (R04199, EC 1.17.1.8). Catalysed by 4-hydroxy-tetrahydrodipicolinate reductase: Clim_2054.
5) 2,3,4,5-Tetrahydrodipicolinate <=> N-Succinyl-2-L-amino-6-oxoheptanedioate. Succinyl-CoA + 2,3,4,5-Tetrahydrodipicolinate + H2O <=> CoA + N-Succinyl-2-L-amino-6-oxoheptanedioate (R04365, EC 2.3.1.117). Catalysed by 2,3,4,5-tetrahydropyridine-2,6-dicarboxylate N-succinyltransferase: Clim_0019.
6) N-Succinyl-2-L-amino-6-oxoheptanedioate <=> N-Succinyl-LL-2,6-diaminoheptanedioate. N-Succinyl-LL-2,6-diaminoheptanedioate + 2-Oxoglutarate <=> N-Succinyl-2-L-amino-6-oxoheptanedioate + L-Glutamate (R04475, EC 2.6.1.17). Catalysed by acetylornithine/N-succinyldiaminopimelate aminotransferase: Clim_1957.
7) N-Succinyl-LL-2,6-diaminoheptanedioate <=> LL-2,6-Diaminoheptanedioate. Reaction R02734. No gene is listed for this step.
8) LL-2,6-Diaminoheptanedioate <=> meso-2,6-Diaminoheptanedioate (R02735, EC 5.1.1.7). Catalysed by diaminopimelate epimerase: Clim_0181.
9) meso-2,6-Diaminoheptanedioate <=> L-Lysine. meso-2,6-Diaminoheptanedioate <=> L-Lysine + CO2 (R00451, EC 4.1.1.20). Catalysed by diaminopimelate decarboxylase: Clim_1553.

Cobalamin biosynthesis, cobyrinate a,c-diamide => cobalamin (module M00122, partly present):
1) Cob(II)yrinate a,c diamide <=> Adenosyl cobyrinate a,c diamide. 2 ATP + 2 Cob(II)yrinate a,c diamide + [Reduced NADPH---hemoprotein reductase] <=> 2 Triphosphate + 2 Adenosyl cobyrinate a,c diamide + [Oxidized NADPH---hemoprotein reductase] (R12184, EC 2.5.1.17). Catalysed by cob(I)alamin adenosyltransferase: Clim_1069.
2) Adenosyl cobyrinate a,c diamide <=> Adenosyl cobyrinate hexaamide. Adenosyl cobyrinate a,c diamide + 4 L-Glutamine + 4 ATP + 4 H2O <=> Adenosyl cobyrinate hexaamide + 4 L-Glutamate + 4 Orthophosphate + 4 ADP (R05225, EC 6.3.5.10). Catalysed by adenosylcobyric acid synthase: Clim_1066.
3) Adenosyl cobyrinate hexaamide <=> Adenosyl cobinamide. ATP + Adenosyl cobyrinate hexaamide + (R)-1-Aminopropan-2-ol <=> ADP + Orthophosphate + Adenosyl cobinamide (R07302, EC 6.3.1.10). Catalysed by adenosylcobinamide-phosphate synthase: Clim_1068.
4) Adenosyl cobinamide <=> Adenosyl cobinamide phosphate. Adenosyl cobinamide + ATP <=> Adenosyl cobinamide phosphate + ADP (R05221, EC 2.7.1.156). Catalysed by adenosylcobinamide kinase / adenosylcobinamide-phosphate guanylyltransferase: Clim_1078. Alternatively: Adenosyl cobinamide + GTP <=> Adenosyl cobinamide phosphate + GDP (R06558, EC 2.7.1.156). Catalysed by adenosylcobinamide kinase / adenosylcobinamide-phosphate guanylyltransferase: Clim_1078.
Alternative to steps 3-4: Adenosyl cobyrinate hexaamide <=> Adenosyl cobinamide phosphate. Adenosyl cobyrinate hexaamide + D-1-Aminopropan-2-ol O-phosphate + ATP <=> Adenosyl cobinamide phosphate + ADP + Orthophosphate (R06529, EC 6.3.1.10). Catalysed by adenosylcobinamide-phosphate synthase: Clim_1068.
5) Adenosyl cobinamide phosphate <=> Adenosine-GDP-cobinamide. Adenosyl cobinamide phosphate + GTP <=> Adenosine-GDP-cobinamide + Diphosphate (R05222, EC 2.7.7.62). Catalysed by adenosylcobinamide kinase / adenosylcobinamide-phosphate guanylyltransferase: Clim_1078.
6) New starting compound: Dimethylbenzimidazole <=> N1-(5-Phospho-alpha-D-ribosyl)-5,6-dimethylbenzimidazole. Nicotinate D-ribonucleotide + Dimethylbenzimidazole <=> Nicotinate + N1-(5-Phospho-alpha-D-ribosyl)-5,6-dimethylbenzimidazole + H+ (R04148, EC 2.4.2.21). Catalysed by nicotinate-nucleotide--dimethylbenzimidazole phosphoribosyltransferase: Clim_1079.
7) N1-(5-Phospho-alpha-D-ribosyl)-5,6-dimethylbenzimidazole <=> alpha-Ribazole. Reaction R04594. No gene is listed for this step.
8) Adenosine-GDP-cobinamide + alpha-Ribazole <=> Cobamide coenzyme. Cobamide coenzyme + GMP <=> Adenosine-GDP-cobinamide + alpha-Ribazole (R05223, EC 2.7.8.26). Catalysed by adenosylcobinamide-GDP ribazoletransferase: Clim_1081.

Riboflavin biosynthesis, plants and bacteria, GTP => riboflavin/FMN/FAD (module M00125, partly present):
1) GTP <=> 2,5-Diamino-6-(5-phospho-D-ribosylamino)pyrimidin-4(3H)-one. GTP + 4 H2O <=> Formate + 2,5-Diamino-6-(5-phospho-D-ribosylamino)pyrimidin-4(3H)-one + 2 Orthophosphate (R00425, EC 3.5.4.25). Catalysed by 3,4-dihydroxy 2-butanone 4-phosphate synthase / GTP cyclohydrolase II: Clim_1966.
2) 2,5-Diamino-6-(5-phospho-D-ribosylamino)pyrimidin-4(3H)-one <=> 5-Amino-6-(5'-phosphoribosylamino)uracil. 2,5-Diamino-6-(5-phospho-D-ribosylamino)pyrimidin-4(3H)-one + H2O <=> 5-Amino-6-(5'-phosphoribosylamino)uracil + Ammonia (R03459, EC 3.5.4.26). Catalysed by diaminohydroxyphosphoribosylaminopyrimidine deaminase / 5-amino-6-(5-phosphoribosylamino)uracil reductase: Clim_0829.
3) 5-Amino-6-(5'-phosphoribosylamino)uracil <=> 5-Amino-6-(5'-phospho-D-ribitylamino)uracil. 5-Amino-6-(5'-phospho-D-ribitylamino)uracil + NADP+ <=> 5-Amino-6-(5'-phosphoribosylamino)uracil + NADPH + H+ (R03458, EC 1.1.1.193). Catalysed by diaminohydroxyphosphoribosylaminopyrimidine deaminase / 5-amino-6-(5-phosphoribosylamino)uracil reductase: Clim_0829.
4) 5-Amino-6-(5'-phospho-D-ribitylamino)uracil <=> 5-Amino-6-(1-D-ribitylamino)uracil. Reaction R07280. No gene is listed for this step.
5) New starting compound: D-Ribulose 5-phosphate <=> L-3,4-Dihydroxybutan-2-one 4-phosphate. D-Ribulose 5-phosphate <=> L-3,4-Dihydroxybutan-2-one 4-phosphate + Formate (R07281, EC 4.1.99.12). Catalysed by 3,4-dihydroxy 2-butanone 4-phosphate synthase: Clim_0178; 3,4-dihydroxy 2-butanone 4-phosphate synthase / GTP cyclohydrolase II: Clim_1966.
6) 5-Amino-6-(1-D-ribitylamino)uracil + L-3,4-Dihydroxybutan-2-one 4-phosphate <=> 6,7-Dimethyl-8-(D-ribityl)lumazine. 5-Amino-6-(1-D-ribitylamino)uracil + L-3,4-Dihydroxybutan-2-one 4-phosphate <=> 6,7-Dimethyl-8-(D-ribityl)lumazine + 2 H2O + Orthophosphate (R04457, EC 2.5.1.78). Catalysed by 6,7-dimethyl-8-ribityllumazine synthase: Clim_2336.
7) 6,7-Dimethyl-8-(D-ribityl)lumazine <=> Riboflavin. 2 6,7-Dimethyl-8-(D-ribityl)lumazine <=> Riboflavin + 5-Amino-6-(1-D-ribitylamino)uracil (R00066, EC 2.5.1.9). Catalysed by riboflavin synthase: Clim_0835.
8) Riboflavin <=> FMN. ATP + Riboflavin <=> ADP + FMN (R00549, EC 2.7.1.26). Catalysed by riboflavin kinase / FMN adenylyltransferase: Clim_0303.
9) FMN <=> FAD. ATP + FMN <=> Diphosphate + FAD (R00161, EC 2.7.7.2). Catalysed by riboflavin kinase / FMN adenylyltransferase: Clim_0303.

Deoxyribonucleotide biosynthesis, ADP/GDP/CDP/UDP => dATP/dGTP/dCTP/dUTP (module M00053, partly present):
1) ADP <=> dADP. dADP + Thioredoxin disulfide + H2O <=> Thioredoxin + ADP (R02017, EC 1.17.4.1). Catalysed by ribonucleoside-diphosphate reductase alpha chain: Clim_0539.
2) dADP <=> dATP. ATP + dADP <=> ADP + dATP (R01137, EC 2.7.4.6). Catalysed by nucleoside-diphosphate kinase: Clim_2180.
3) New starting compound: GDP <=> dGDP. dGDP + Thioredoxin disulfide + H2O <=> GDP + Thioredoxin (R02019, EC 1.17.4.1). Catalysed by ribonucleoside-diphosphate reductase alpha chain: Clim_0539.
4) dGDP <=> dGTP. ATP + dGDP <=> ADP + dGTP (R01857, EC 2.7.4.6). Catalysed by nucleoside-diphosphate kinase: Clim_2180.
5) New starting compound: CDP <=> dCDP. dCDP + Thioredoxin disulfide + H2O <=> Thioredoxin + CDP (R02024, EC 1.17.4.1). Catalysed by ribonucleoside-diphosphate reductase alpha chain: Clim_0539.
6) dCDP <=> dCTP. ATP + dCDP <=> ADP + dCTP (R02326, EC 2.7.4.6). Catalysed by nucleoside-diphosphate kinase: Clim_2180.
7) New starting compound: UDP <=> dUDP. dUDP + Thioredoxin disulfide + H2O <=> Thioredoxin + UDP (R02018, EC 1.17.4.1). Catalysed by ribonucleoside-diphosphate reductase alpha chain: Clim_0539.
8) dUDP <=> dUTP. ATP + dUDP <=> ADP + dUTP (R02331, EC 2.7.4.6). Catalysed by nucleoside-diphosphate kinase: Clim_2180.

Methionine biosynthesis, aspartate => homoserine => methionine (module M00017, partly present):
1) L-Aspartate <=> 4-Phospho-L-aspartate. Reaction R00480 (Clim_2419, Clim_2330), as in step 1 of module M00018.
2) 4-Phospho-L-aspartate <=> L-Aspartate 4-semialdehyde. Reaction R02291 (Clim_2131), as in step 2 of module M00018.
3) L-Aspartate 4-semialdehyde <=> L-Homoserine. Reaction R01773 (Clim_2330), as in step 3 of module M00018. Alternatively: Reaction R01775 (Clim_2330), as in step 3 of module M00018.
4) L-Homoserine <=> O-Succinyl-L-homoserine. Succinyl-CoA + L-Homoserine <=> CoA + O-Succinyl-L-homoserine (R01777, EC 2.3.1.46). Catalysed by homoserine O-acetyltransferase/O-succinyltransferase: Clim_1824.
5) O-Succinyl-L-homoserine <=> L-Cystathionine. O-Succinyl-L-homoserine + L-Cysteine <=> L-Cystathionine + Succinate (R03260, EC 2.5.1.48). Catalysed by cystathionine gamma-synthase: Clim_0667.
6) From the product of step 3: L-Homoserine <=> O-Phospho-L-homoserine. Reaction R01771 (Clim_2333), as in step 4 of module M00018.
7) O-Phospho-L-homoserine <=> L-Cystathionine. Reaction R13363. No gene is listed for this step.
8) L-Cystathionine <=> L-Homocysteine. Reaction R01286. No gene is listed for this step.
9) L-Homocysteine <=> L-Methionine. 5-Methyltetrahydrofolate + L-Homocysteine <=> Tetrahydrofolate + L-Methionine (R00946, EC 2.1.1.13). Catalysed by 5-methyltetrahydrofolate--homocysteine methyltransferase: Clim_2062.

C5 isoprenoid biosynthesis, non-mevalonate pathway (module M00096, partly present):
1) D-Glyceraldehyde 3-phosphate + Pyruvate <=> 1-Deoxy-D-xylulose 5-phosphate. Pyruvate + D-Glyceraldehyde 3-phosphate <=> 1-Deoxy-D-xylulose 5-phosphate + CO2 (R05636, EC 2.2.1.7). Catalysed by 1-deoxy-D-xylulose-5-phosphate synthase: Clim_1729.
2) 1-Deoxy-D-xylulose 5-phosphate <=> 2-C-Methyl-D-erythritol 4-phosphate. 2-C-Methyl-D-erythritol 4-phosphate + NADP+ <=> 1-Deoxy-D-xylulose 5-phosphate + NADPH + H+ (R05688, EC 1.1.1.267). Catalysed by 1-deoxy-D-xylulose-5-phosphate reductoisomerase: Clim_0085.
3) 2-C-Methyl-D-erythritol 4-phosphate <=> 4-(Cytidine 5'-diphospho)-2-C-methyl-D-erythritol. 2-C-Methyl-D-erythritol 4-phosphate + CTP <=> 4-(Cytidine 5'-diphospho)-2-C-methyl-D-erythritol + Diphosphate (R05633, EC 2.7.7.60). Catalysed by 2-C-methyl-D-erythritol 4-phosphate cytidylyltransferase: Clim_1514.
4) 4-(Cytidine 5'-diphospho)-2-C-methyl-D-erythritol <=> 2-Phospho-4-(cytidine 5'-diphospho)-2-C-methyl-D-erythritol. 4-(Cytidine 5'-diphospho)-2-C-methyl-D-erythritol + ATP <=> 2-Phospho-4-(cytidine 5'-diphospho)-2-C-methyl-D-erythritol + ADP (R05634, EC 2.7.1.148). Catalysed by 4-diphosphocytidyl-2-C-methyl-D-erythritol kinase: Clim_1700.
5) 2-Phospho-4-(cytidine 5'-diphospho)-2-C-methyl-D-erythritol <=> 2-C-Methyl-D-erythritol 2,4-cyclodiphosphate. Reaction R05637. No gene is listed for this step.
6) 2-C-Methyl-D-erythritol 2,4-cyclodiphosphate <=> 1-Hydroxy-2-methyl-2-butenyl 4-diphosphate. 2-C-Methyl-D-erythritol 2,4-cyclodiphosphate + 2 Reduced ferredoxin <=> 1-Hydroxy-2-methyl-2-butenyl 4-diphosphate + H2O + 2 Oxidized ferredoxin (R08689, EC 1.17.7.1). Catalysed by (E)-4-hydroxy-3-methylbut-2-enyl-diphosphate synthase: Clim_0188. Alternatively: 1-Hydroxy-2-methyl-2-butenyl 4-diphosphate + H2O + Oxidized flavodoxin <=> 2-C-Methyl-D-erythritol 2,4-cyclodiphosphate + Reduced flavodoxin (R10859, EC 1.17.7.3). Catalysed by (E)-4-hydroxy-3-methylbut-2-enyl-diphosphate synthase: Clim_0188.
7) 1-Hydroxy-2-methyl-2-butenyl 4-diphosphate <=> Isopentenyl diphosphate. 1-Hydroxy-2-methyl-2-butenyl 4-diphosphate + 2 Reduced ferredoxin + 2 H+ <=> Isopentenyl diphosphate + 2 Oxidized ferredoxin + H2O (R05884, EC 1.17.7.4). Catalysed by 4-hydroxy-3-methylbut-2-en-1-yl diphosphate reductase: Clim_0345.
8) Isopentenyl diphosphate <=> Dimethylallyl diphosphate (R01123, EC 5.3.3.2). Catalysed by isopentenyl-diphosphate Delta-isomerase: Clim_0316.

Pimeloyl-ACP biosynthesis, BioC-BioH pathway, malonyl-ACP => pimeloyl-ACP (module M00572, partly present):
1) Malonyl-[acyl-carrier protein] <=> Malonyl-[acp] methyl ester. S-Adenosyl-L-methionine + Malonyl-[acyl-carrier protein] <=> S-Adenosyl-L-homocysteine + Malonyl-[acp] methyl ester (R09543, EC 2.1.1.197). Catalysed by malonyl-CoA O-methyltransferase: Clim_2427.
2) Malonyl-[acp] methyl ester <=> 3-Ketoglutaryl-[acp] methyl ester. Malonyl-[acp] methyl ester + Malonyl-[acyl-carrier protein] <=> 3-Ketoglutaryl-[acp] methyl ester + CO2 + Acyl-carrier protein (R10115, EC 2.3.1.179). Catalysed by 3-oxoacyl-[acyl-carrier-protein] synthase II: Clim_0165.
3) 3-Ketoglutaryl-[acp] methyl ester <=> 3-Hydroxyglutaryl-[acp] methyl ester. 3-Ketoglutaryl-[acp] methyl ester + NADPH + H+ <=> 3-Hydroxyglutaryl-[acp] methyl ester + NADP+ (R10116, EC 1.1.1.100). Catalysed by 3-oxoacyl-[acyl-carrier protein] reductase: Clim_0167.
4) 3-Hydroxyglutaryl-[acp] methyl ester <=> Enoylglutaryl-[acp] methyl ester. Reaction R10117. No gene is listed for this step.
5) Enoylglutaryl-[acp] methyl ester <=> Glutaryl-[acp] methyl ester. Enoylglutaryl-[acp] methyl ester + NADPH + H+ <=> Glutaryl-[acp] methyl ester + NADP+ (R10118, EC 1.3.1.10). Catalysed by enoyl-[acyl-carrier protein] reductase I: Clim_0552.
6) Glutaryl-[acp] methyl ester <=> 3-Ketopimeloyl-[acp] methyl ester. Glutaryl-[acp] methyl ester + Malonyl-[acyl-carrier protein] <=> 3-Ketopimeloyl-[acp] methyl ester + CO2 + Acyl-carrier protein (R10119, EC 2.3.1.179). Catalysed by 3-oxoacyl-[acyl-carrier-protein] synthase II: Clim_0165.
7) 3-Ketopimeloyl-[acp] methyl ester <=> 3-Hydroxypimeloyl-[acp] methyl ester. 3-Ketopimeloyl-[acp] methyl ester + NADPH + H+ <=> 3-Hydroxypimeloyl-[acp] methyl ester + NADP+ (R10120, EC 1.1.1.100). Catalysed by 3-oxoacyl-[acyl-carrier protein] reductase: Clim_0167.
8) 3-Hydroxypimeloyl-[acp] methyl ester <=> Enoylpimeloyl-[acp] methyl ester. Reaction R10121. No gene is listed for this step.
9) Enoylpimeloyl-[acp] methyl ester <=> Pimeloyl-[acyl-carrier protein] methyl ester. Enoylpimeloyl-[acp] methyl ester + NADPH + H+ <=> Pimeloyl-[acyl-carrier protein] methyl ester + NADP+ (R10122, EC 1.3.1.10). Catalysed by enoyl-[acyl-carrier protein] reductase I: Clim_0552.
10) Pimeloyl-[acyl-carrier protein] methyl ester <=> Pimeloyl-[acyl-carrier protein]. Pimeloyl-[acyl-carrier protein] methyl ester + H2O <=> Pimeloyl-[acyl-carrier protein] + Methanol (R09725, EC 3.1.1.85). Catalysed by pimeloyl-[acyl-carrier protein] methyl ester esterase: Clim_2428.

Heme biosynthesis, bacteria, glutamyl-tRNA => coproporphyrin III => heme (module M00926, partly present):
1) L-Glutamyl-tRNA(Glu) <=> (S)-4-Amino-5-oxopentanoate. Reaction R04109 (Clim_0894), as in step 2 of module M00121.
2) (S)-4-Amino-5-oxopentanoate <=> 5-Aminolevulinate. Reaction R02272 (Clim_2394), as in step 3 of module M00121.
3) 5-Aminolevulinate <=> Porphobilinogen. Reaction R00036 (Clim_0882), as in step 4 of module M00121.
4) Porphobilinogen <=> Hydroxymethylbilane. Reaction R00084 (Clim_0893), as in step 5 of module M00121.
5) Hydroxymethylbilane <=> Uroporphyrinogen III. Reaction R03165 (Clim_0892, Clim_0709), as in step 6 of module M00121.
6) Uroporphyrinogen III <=> Coproporphyrinogen III. Reaction R03197 (Clim_2341), as in step 7 of module M00121.
7) Coproporphyrinogen III <=> Coproporphyrin III. Coproporphyrinogen III + 3 Oxygen <=> Coproporphyrin III + 3 Hydrogen peroxide (R04178, EC 1.3.3.15). Catalysed by protoporphyrinogen/coproporphyrinogen III oxidase: Clim_0884.
8) Coproporphyrin III <=> Fe-coproporphyrin III. Fe-coproporphyrin III + 2 H+ <=> Coproporphyrin III + Fe2+ (R11329, EC 4.99.1.9). Catalysed by protoporphyrin/coproporphyrin ferrochelatase: Clim_2010.
9) Fe-coproporphyrin III <=> Heme. Reaction R11522. No gene is listed for this step.

Thiamine biosynthesis, prokaryotes, AIR (+ DXP/tyrosine) => TMP/TPP (module M00127, partly present):
1) Sulfur-carrier protein <=> Adenylyl-[sulfur-carrier protein]. Reaction R07459. No gene is listed for this step.
2) Adenylyl-[sulfur-carrier protein] <=> Thiocarboxy-[sulfur-carrier protein]. [Enzyme]-S-sulfanylcysteine + Adenylyl-[sulfur-carrier protein] + Reduced acceptor <=> AMP + Thiocarboxy-[sulfur-carrier protein] + [Enzyme]-cysteine + Acceptor (R07461, EC 2.8.1.11). Catalysed by molybdopterin synthase sulfurtransferase: Clim_1149.
3) New starting compound: L-Tyrosine <=> Iminoglycine. L-Tyrosine + S-Adenosyl-L-methionine + Reduced acceptor <=> Iminoglycine + 4-Cresol + 5'-Deoxyadenosine + L-Methionine + Acceptor (R10246, EC 4.1.99.19). Catalysed by 2-iminoacetate synthase: Clim_0664.
4) 1-Deoxy-D-xylulose 5-phosphate + Iminoglycine + Thiocarboxy-[sulfur-carrier protein] <=> 2-[(2R,5Z)-2-Carboxy-4-methylthiazol-5(2H)-ylidene]ethyl phosphate. 1-Deoxy-D-xylulose 5-phosphate + Iminoglycine + Thiocarboxy-[sulfur-carrier protein] <=> 2-[(2R,5Z)-2-Carboxy-4-methylthiazol-5(2H)-ylidene]ethyl phosphate + Sulfur-carrier protein + 2 H2O (R10247, EC 2.8.1.10). Catalysed by thiazole synthase: Clim_0665.
5) 2-[(2R,5Z)-2-Carboxy-4-methylthiazol-5(2H)-ylidene]ethyl phosphate <=> 2-(2-Carboxy-4-methylthiazol-5-yl)ethyl phosphate. Reaction R09977. No gene is listed for this step.
6) New starting compound: Aminoimidazole ribotide <=> 4-Amino-2-methyl-5-(phosphooxymethyl)pyrimidine. Aminoimidazole ribotide + S-Adenosyl-L-methionine <=> 4-Amino-2-methyl-5-(phosphooxymethyl)pyrimidine + 5'-Deoxyadenosine + L-Methionine + Formate + CO (R03472, EC 4.1.99.17). Catalysed by phosphomethylpyrimidine synthase: Clim_1669.
7) 4-Amino-2-methyl-5-(phosphooxymethyl)pyrimidine <=> 4-Amino-5-hydroxymethyl-2-methylpyrimidine diphosphate. ATP + 4-Amino-2-methyl-5-(phosphooxymethyl)pyrimidine <=> ADP + 4-Amino-5-hydroxymethyl-2-methylpyrimidine diphosphate (R04509, EC 2.7.4.7). Catalysed by hydroxymethylpyrimidine/phosphomethylpyrimidine kinase: Clim_1407.
8) 4-Amino-5-hydroxymethyl-2-methylpyrimidine diphosphate + 2-(2-Carboxy-4-methylthiazol-5-yl)ethyl phosphate <=> Thiamin monophosphate. 4-Amino-5-hydroxymethyl-2-methylpyrimidine diphosphate + 2-(2-Carboxy-4-methylthiazol-5-yl)ethyl phosphate <=> Thiamin monophosphate + Diphosphate + CO2 (R10712, EC 2.5.1.3). Catalysed by thiamine-phosphate pyrophosphorylase: Clim_1405, Clim_1406.
9) Thiamin monophosphate <=> Thiamin diphosphate. ATP + Thiamin monophosphate <=> ADP + Thiamin diphosphate (R00617, EC 2.7.4.16). Catalysed by thiamine-monophosphate kinase: Clim_0258.
